One subsystem of AGORA2 Staphylococcus epidermidis 14 1 R1 SE, a genome-scale metabolic model of Staphylococcus epidermidis 14 1 R1 SE, version 2.01: 5 reactions and 6 genes.

- Water + Sucrose 6-phosphate => D-Fructose + D-Glucose 6-phosphate in the cytosol. beta-fructofuranosidase (EC 3.2.1.26), no gene assigned.
- 3-Phospho-D-glyceroyl phosphate + D-Glucose 1-phosphate <=> 3-Phospho-D-glycerate + Alpha-D-Glucose 1,6-bisphosphate in the cytosol. 3 phospho D glyceroyl phosphate alpha D glucose 1 phosphate 6 phosphotransferase, encoded by HMPREF9956_RS11015 or WP_002446661.1.
- Water + Maltose => 2 D-glucose in the cytosol. Alpha-Glucosidase (EC 3.2.1.20), encoded by WP_002475210.1 or HMPREF9956_RS03170.
- 2 Sucrose <=> 1F-beta-D-Fructosylsucrose + D-glucose in the cytosol. Sucrose:sucrose 1F-beta-D-fructosyltransferase, encoded by WP_002458560.1 or HMPREF9956_RS08055.
- Water + Maltose 6-phosphate => D-Glucose 6-phosphate + D-glucose in the cytosol. maltose-6-phosphate hydrolase (EC 3.2.1.122), no gene assigned.

Subsystem: Starch and sucrose metabolism